SRR9219980.asm1 (Gibbons-Lab/2021_microbiome_course_data): Nitrogen metabolism
Organism: an organism or community that the file does not name
16 reactions and 18 genes.
The model file names no subsystems; reactions are grouped by the subsystem or pathway that their identifiers have in BiGG, VMH, KEGG or MetaCyc, so a group may be only a fragment of its pathway.

1. Agmatine deaminase, EC 3.5.3.12
   Agmatine + H2O => N-Carbamoylputrescine + Ammonium  (cytosol)
   Genes: k141_4_30

2. N-carbamoylputrescine amidohydrolase
   N-Carbamoylputrescine + 2 H2O + H+ => Bicarbonate + Ammonium + Putrescine  (cytosol)
   Genes: k141_4_31

3. Urea carboxylase, EC 6.3.4.6
   ATP + Bicarbonate + Urea <=> ADP + Allophanate + H+ + Phosphate  (cytosol)
   Genes: k141_54_46

4. Allophanate hydrolase, EC 3.5.1.54
   Allophanate + H2O + 3 H+ => 2 CO2 + 2 Ammonium  (cytosol)
   Genes: k141_18_5 or k141_54_45 or k141_54_46 or (k141_18_5 and k141_54_45) or (k141_54_45 and k141_54_46)

5. Allantoinase, EC 3.5.2.5
   Allantoin + H2O => Allantoate + H+  (cytosol)
   Genes: k141_169_3 or k141_29_24 or k141_4_10

6. Carbamate kinase, EC 2.7.2.2
   ATP + CO2 + Ammonium <=> ADP + Carbamoyl phosphate + 2 H+  (cytosol)
   Genes: k141_169_4

7. L-glutamate ferredoxin oxidoreductase, EC 1.4.7.1
   2-Oxoglutarate + 2 Reduced ferredoxin + L-Glutamine + 2 H+ => 2 Oxidized ferredoxin + 2 L-Glutamate  (cytosol)
   Genes: k141_99_18

8. Carboxylic acid dissociation
   CO2 + H2O <=> Carbonic acid  (cytosol)
   Genes: k141_209_4

9. NADH:flavorubredoxin oxidoreductase, EC 1.7.1.14
   H+ + NADH + 2 Nitric oxide => H2O + Nitrous oxide + NAD+  (cytosol)
   Genes: (k141_188_1 and k141_188_92) or (k141_188_1 and k141_4_25)

10. Nitrous oxide reductase (nadh), EC 1.7.99.6
   H+ + Nitrous oxide + NADH => H2O + Nitrogen + NAD+  (cytosol)
   Genes: k141_188_5

11. Nitrate reductase (NADH), EC 1.7.1.1, 1.7.1.2
   H+ + NADH + Nitrate => H2O + NAD+ + Nitrite  (cytosol)
   Genes: k141_226_97

12. Nitrite Reductase (NADPH), EC 1.7.1.4
   5 H+ + 3 NADPH + Nitrite => 2 H2O + 3 NADP+ + Ammonium  (cytosol)
   Genes: k141_105_1 or k141_54_21

13. Nitrite reductase (NADH)
   4 H+ + 3 NADH + Nitrite => H2O + 3 NAD+ + Ammonium hydroxide  (cytosol)
   Genes: k141_105_1

14. Nitrite reductase (NADPH), EC 1.7.1.4
   4 H+ + 3 NADPH + Nitrite => H2O + 3 NADP+ + Ammonium hydroxide  (cytosol)
   Genes: k141_105_1

15. Nitrite Reductase (Ubiquinole-8, periplasm)
   2 H+ [periplasm] + Nitrite [periplasm] + 3 Ubiquinol-8 [cytosol] => 2 H2O [periplasm] + Ammonium [periplasm] + 3 Ubiquinone-8 [cytosol]

16. Ureidoglycolate hydrolase, EC 3.5.1.116, 3.5.3.19
   H2O + 2 H+ + (-)-Ureidoglycolate => CO2 + Glyoxylate + 2 Ammonium  (cytosol)

Genes: k141_4_30, k141_169_3, k141_29_24, k141_4_10, k141_18_5, k141_54_45, k141_54_46, k141_169_4, k141_4_31, k141_99_18, k141_209_4, k141_188_5, k141_188_1, k141_188_92, k141_4_25, k141_226_97, k141_105_1, k141_54_21